A KEGG organism pathway
Organism: Hymenobacter yonginensis (Prokaryotes > Bacteria > Bacteroidota > Hymenobacter)
Derived from the reference map by orthology, which does not show that the pathway is active here.

[Reaction sequence 1]
Step 1: L-Glutamate => L-Glutamyl-tRNA(Glu). tRNA(Glu) + L-Glutamate + ATP <=> L-Glutamyl-tRNA(Glu) + Diphosphate + AMP (R05578, EC 6.1.1.17). Catalysed by glutamyl-tRNA synthetase: gltX (O9Z63_17455).
Step 2: L-Glutamyl-tRNA(Glu) => (S)-4-Amino-5-oxopentanoate. L-Glutamyl-tRNA(Glu) + NADPH + H+ <=> (S)-4-Amino-5-oxopentanoate + tRNA(Glu) + NADP+ (R04109, EC 1.2.1.70). Catalysed by glutamyl-tRNA reductase: hemA (O9Z63_17860).
Step 3: (S)-4-Amino-5-oxopentanoate => 5-Aminolevulinate. 5-Aminolevulinate <=> (S)-4-Amino-5-oxopentanoate (R02272, EC 5.4.3.8). Catalysed by glutamate-1-semialdehyde 2,1-aminomutase: O9Z63_03795, hemL (O9Z63_05155).
Step 4: 5-Aminolevulinate => Porphobilinogen. 2 5-Aminolevulinate <=> Porphobilinogen + 2 H2O (R00036, EC 4.2.1.24). Catalysed by porphobilinogen synthase: hemB (O9Z63_15920).
Step 5: Porphobilinogen => Hydroxymethylbilane. 4 Porphobilinogen + H2O <=> Hydroxymethylbilane + 4 Ammonia (R00084, EC 2.5.1.61). Catalysed by hydroxymethylbilane synthase: hemC (O9Z63_13355).
Step 6: Hydroxymethylbilane => Uroporphyrinogen III. Hydroxymethylbilane <=> Uroporphyrinogen III + H2O (R03165, EC 4.2.1.75). Catalysed by uroporphyrinogen-III synthase: O9Z63_18885.
Step 7: Uroporphyrinogen III => Coproporphyrinogen III. Uroporphyrinogen III <=> Coproporphyrinogen III + 4 CO2 (R03197, EC 4.1.1.37). Catalysed by uroporphyrinogen decarboxylase: hemE (O9Z63_02625).
Step 8: Coproporphyrinogen III => Protoporphyrinogen IX. Coproporphyrinogen III + Oxygen <=> Protoporphyrinogen IX + 2 CO2 + 2 H2O (R03220, EC 1.3.3.3). Catalysed by coproporphyrinogen III oxidase: hemF (O9Z63_07735).
Step 9: Protoporphyrinogen IX => Protoporphyrin. Protoporphyrinogen IX + 3 Oxygen <=> Protoporphyrin + 3 Hydrogen peroxide (R03222, EC 1.3.3.4). Catalysed by protoporphyrinogen/coproporphyrinogen III oxidase: hemG (O9Z63_11125).
Step 10: Protoporphyrin => Heme. Protoporphyrin + Fe2+ <=> Heme + 2 H+ (R00310, EC 4.98.1.1). Catalysed by protoporphyrin/coproporphyrin ferrochelatase: hemH (O9Z63_19585).

[Reaction sequence 2]
Step 1: L-Tryptophan => L-Formylkynurenine. L-Tryptophan + Oxygen <=> L-Formylkynurenine (R00678, EC 1.13.11.11). Catalysed by tryptophan 2,3-dioxygenase: O9Z63_07635.
Step 2: L-Formylkynurenine => L-Kynurenine. L-Formylkynurenine + H2O <=> Formate + L-Kynurenine (R01959, EC 3.5.1.9). Catalysed by arylformamidase: O9Z63_09950.
Step 3: L-Kynurenine => 3-Hydroxy-L-kynurenine. L-Kynurenine + Oxygen + NADPH + H+ <=> 3-Hydroxy-L-kynurenine + NADP+ + H2O (R01960, EC 1.14.13.9). Catalysed by kynurenine 3-monooxygenase: O9Z63_18180.
Step 4: 3-Hydroxy-L-kynurenine => 3-Hydroxyanthranilate. 3-Hydroxy-L-kynurenine + H2O <=> 3-Hydroxyanthranilate + L-Alanine (R02668, EC 3.7.1.3). Catalysed by kynureninase: kynU (O9Z63_18135).
Step 5: 3-Hydroxyanthranilate => 2-Amino-3-carboxymuconate semialdehyde. 3-Hydroxyanthranilate + Oxygen <=> 2-Amino-3-carboxymuconate semialdehyde (R02665, EC 1.13.11.6). Catalysed by 3-hydroxyanthranilate 3,4-dioxygenase: O9Z63_18120.
Step 6: 2-Amino-3-carboxymuconate semialdehyde => Quinolinate. Quinolinate + H2O <=> 2-Amino-3-carboxymuconate semialdehyde (R04293). Non-enzymatic.
Step 7: Quinolinate => Nicotinate D-ribonucleotide. Nicotinate D-ribonucleotide + Diphosphate + CO2 <=> Quinolinate + 5-Phospho-alpha-D-ribose 1-diphosphate (R03348, EC 2.4.2.19). Catalysed by nicotinate-nucleotide pyrophosphorylase (carboxylating): nadC (O9Z63_16725).
Step 8: Nicotinate D-ribonucleotide => Deamino-NAD+. ATP + Nicotinate D-ribonucleotide <=> Diphosphate + Deamino-NAD+ (R03005, EC 2.7.7.18). Catalysed by nicotinate-nucleotide adenylyltransferase: nadD (O9Z63_14235).
Step 9: Deamino-NAD+ => NAD+. ATP + Deamino-NAD+ + L-Glutamine + H2O <=> AMP + Diphosphate + NAD+ + L-Glutamate (R00257, EC 6.3.5.1). Catalysed by NAD+ synthase (glutamine-hydrolysing): nadE (O9Z63_01380).

[Reaction sequence 3]
Step 1: UMP <=> UDP. ATP + UMP <=> ADP + UDP (R00158, EC 2.7.4.22). Catalysed by uridylate kinase: pyrH (O9Z63_14225).
Step 2: UDP <=> UTP. ATP + UDP <=> ADP + UTP (R00156, EC 2.7.4.6). Catalysed by nucleoside-diphosphate kinase: O9Z63_00230.
Step 3: UTP => CTP. ATP + UTP + Ammonia <=> ADP + Orthophosphate + CTP (R00571, EC 6.3.4.2). Catalysed by CTP synthase: O9Z63_11650. Alternatively: ATP + UTP + L-Glutamine + H2O <=> ADP + Orthophosphate + CTP + L-Glutamate (R00573, EC 6.3.4.2). Catalysed by CTP synthase: O9Z63_11650.
Step 4: CTP <=> CDP. ATP + CDP <=> ADP + CTP (R00570, EC 2.7.4.6). Catalysed by nucleoside-diphosphate kinase: O9Z63_00230.

[Reaction sequence 4]
Step 1: Pimeloyl-[acyl-carrier protein] => 8-Amino-7-oxononanoate. Pimeloyl-[acyl-carrier protein] + L-Alanine <=> 8-Amino-7-oxononanoate + Acyl-carrier protein + CO2 (R10124, EC 2.3.1.47). Catalysed by 8-amino-7-oxononanoate synthase: O9Z63_04070.
Step 2: New starting compound: Pimeloyl-CoA => 8-Amino-7-oxononanoate. Pimeloyl-CoA + L-Alanine <=> 8-Amino-7-oxononanoate + CoA + CO2 (R03210, EC 2.3.1.47). Catalysed by 8-amino-7-oxononanoate synthase: O9Z63_04070.
Step 3: 8-Amino-7-oxononanoate => 7,8-Diaminononanoate. S-Adenosyl-L-methionine + 8-Amino-7-oxononanoate <=> S-Adenosyl-4-methylthio-2-oxobutanoate + 7,8-Diaminononanoate (R03231, EC 2.6.1.62). Catalysed by adenosylmethionine---8-amino-7-oxononanoate aminotransferase: bioA (O9Z63_04055).
Step 4: 7,8-Diaminononanoate => Dethiobiotin. ATP + 7,8-Diaminononanoate + CO2 <=> ADP + Orthophosphate + Dethiobiotin (R03182, EC 6.3.3.3). Catalysed by dethiobiotin synthetase: bioD (O9Z63_04060).
Step 5: Dethiobiotin => Biotin. Dethiobiotin + Sulfur donor + 2 S-Adenosyl-L-methionine + 2 e- + 2 H+ <=> Biotin + 2 L-Methionine + 2 5'-Deoxyadenosine (R01078, EC 2.8.1.6). Catalysed by biotin synthase: bioB (O9Z63_04080).

[Reaction sequence 5]
Step 1: IMP => N6-(1,2-Dicarboxyethyl)-AMP. GTP + IMP + L-Aspartate <=> GDP + Orthophosphate + N6-(1,2-Dicarboxyethyl)-AMP (R01135, EC 6.3.4.4). Catalysed by adenylosuccinate synthase: O9Z63_11205.
Step 2: N6-(1,2-Dicarboxyethyl)-AMP => AMP. N6-(1,2-Dicarboxyethyl)-AMP <=> Fumarate + AMP (R01083, EC 4.3.2.2). Catalysed by adenylosuccinate lyase: purB (O9Z63_11145).
Step 3: AMP => ADP. ATP + AMP <=> 2 ADP (R00127, EC 2.7.4.3). Catalysed by adenylate kinase: O9Z63_01780.
Step 4: ADP => ATP. ATP + NDP <=> ADP + Nucleoside triphosphate (R00331, EC 2.7.4.6). Catalysed by nucleoside-diphosphate kinase: O9Z63_00230.

[Reaction sequence 6]
Step 1: Octanoyl-[acp] => [Lipoyl-carrier protein E2]-N6-octanoyl-L-lysine. Octanoyl-[acp] + Lipoyl-carrier protein E2 <=> [Lipoyl-carrier protein E2]-N6-octanoyl-L-lysine + Acyl-carrier protein (R12427, EC 2.3.1.181). Catalysed by lipoyl(octanoyl) transferase: lipB (O9Z63_18865).
Step 2: [Lipoyl-carrier protein E2]-N6-octanoyl-L-lysine => Enzyme N6-(dihydrolipoyl)lysine. [Lipoyl-carrier protein E2]-N6-octanoyl-L-lysine + [Fe-S] cluster scaffold protein carrying a [4Fe-4S]2+ cluster + 2 S-Adenosyl-L-methionine + 2 Reduced [2Fe-2S] ferredoxin + 8 H+ <=> Enzyme N6-(dihydrolipoyl)lysine + [Fe-S] cluster scaffold protein + 2 Hydrogen sulfide + 4 Fe2+ + 2 L-Methionine + 2 5'-Deoxyadenosine + 2 Oxidized [2Fe-2S] ferredoxin (R12423, EC 2.8.1.8). Catalysed by lipoyl synthase: lipA (O9Z63_15620).
Step 3: From the substrate of step 1: Octanoyl-[acp] => [Glycine cleavage system H]-N6-octanoyl-L-lysine. Octanoyl-[acp] + Glycine cleavage system H <=> [Glycine cleavage system H]-N6-octanoyl-L-lysine + Acyl-carrier protein (R12428, EC 2.3.1.181). Catalysed by lipoyl(octanoyl) transferase: lipB.
Step 4: [Glycine cleavage system H]-N6-octanoyl-L-lysine => Dihydrolipoylprotein. [Glycine cleavage system H]-N6-octanoyl-L-lysine + [Fe-S] cluster scaffold protein carrying a [4Fe-4S]2+ cluster + 2 S-Adenosyl-L-methionine + 2 Reduced [2Fe-2S] ferredoxin + 8 H+ <=> Dihydrolipoylprotein + [Fe-S] cluster scaffold protein + 2 Hydrogen sulfide + 4 Fe2+ + 2 L-Methionine + 2 5'-Deoxyadenosine + 2 Oxidized [2Fe-2S] ferredoxin (R12424, EC 2.8.1.8). Catalysed by lipoyl synthase: lipA.

[Reaction sequence 7 (genes listed for only part of it)]
Step 1: GTP => 2,5-Diamino-6-(5-phospho-D-ribosylamino)pyrimidin-4(3H)-one. GTP + 4 H2O <=> Formate + 2,5-Diamino-6-(5-phospho-D-ribosylamino)pyrimidin-4(3H)-one + 2 Orthophosphate (R00425, EC 3.5.4.25). Catalysed by 3,4-dihydroxy 2-butanone 4-phosphate synthase / GTP cyclohydrolase II: O9Z63_06300.
Step 2: 2,5-Diamino-6-(5-phospho-D-ribosylamino)pyrimidin-4(3H)-one => 5-Amino-6-(5'-phosphoribosylamino)uracil. 2,5-Diamino-6-(5-phospho-D-ribosylamino)pyrimidin-4(3H)-one + H2O <=> 5-Amino-6-(5'-phosphoribosylamino)uracil + Ammonia (R03459, EC 3.5.4.26). Catalysed by diaminohydroxyphosphoribosylaminopyrimidine deaminase / 5-amino-6-(5-phosphoribosylamino)uracil reductase: ribD (O9Z63_17950).
Step 3: 5-Amino-6-(5'-phosphoribosylamino)uracil => 5-Amino-6-(5'-phospho-D-ribitylamino)uracil. 5-Amino-6-(5'-phospho-D-ribitylamino)uracil + NADP+ <=> 5-Amino-6-(5'-phosphoribosylamino)uracil + NADPH + H+ (R03458, EC 1.1.1.193). Catalysed by diaminohydroxyphosphoribosylaminopyrimidine deaminase / 5-amino-6-(5-phosphoribosylamino)uracil reductase: ribD.
Step 4: 5-Amino-6-(5'-phospho-D-ribitylamino)uracil => 5-Amino-6-(1-D-ribitylamino)uracil. Reaction R07280. No gene is listed for this step.
Step 5: New starting compound: D-Ribulose 5-phosphate => L-3,4-Dihydroxybutan-2-one 4-phosphate. D-Ribulose 5-phosphate <=> L-3,4-Dihydroxybutan-2-one 4-phosphate + Formate (R07281, EC 4.1.99.12). Catalysed by 3,4-dihydroxy 2-butanone 4-phosphate synthase / GTP cyclohydrolase II: O9Z63_06300.
Step 6: 5-Amino-6-(1-D-ribitylamino)uracil + L-3,4-Dihydroxybutan-2-one 4-phosphate => 6,7-Dimethyl-8-(D-ribityl)lumazine. 5-Amino-6-(1-D-ribitylamino)uracil + L-3,4-Dihydroxybutan-2-one 4-phosphate <=> 6,7-Dimethyl-8-(D-ribityl)lumazine + 2 H2O + Orthophosphate (R04457, EC 2.5.1.78). Catalysed by 6,7-dimethyl-8-ribityllumazine synthase: ribH (O9Z63_17370).
Step 7: 6,7-Dimethyl-8-(D-ribityl)lumazine => Riboflavin. 2 6,7-Dimethyl-8-(D-ribityl)lumazine <=> Riboflavin + 5-Amino-6-(1-D-ribitylamino)uracil (R00066, EC 2.5.1.9). Catalysed by riboflavin synthase: O9Z63_07755.
Step 8: Riboflavin => FMN. ATP + Riboflavin <=> ADP + FMN (R00549, EC 2.7.1.26). Catalysed by riboflavin kinase / FMN adenylyltransferase: O9Z63_11840.
Step 9: FMN => FAD. ATP + FMN <=> Diphosphate + FAD (R00161, EC 2.7.7.2). Catalysed by riboflavin kinase / FMN adenylyltransferase: O9Z63_11840.

[Reaction sequence 8 (genes listed for only part of it)]
Step 1: L-Glutamyl-tRNA(Glu) => (S)-4-Amino-5-oxopentanoate. Reaction R04109 (hemA), as in step 2 of reaction sequence 1.
Step 2: (S)-4-Amino-5-oxopentanoate => 5-Aminolevulinate. Reaction R02272 (O9Z63_03795, hemL), as in step 3 of reaction sequence 1.
Step 3: 5-Aminolevulinate => Porphobilinogen. Reaction R00036 (hemB), as in step 4 of reaction sequence 1.
Step 4: Porphobilinogen => Hydroxymethylbilane. Reaction R00084 (hemC), as in step 5 of reaction sequence 1.
Step 5: Hydroxymethylbilane => Uroporphyrinogen III. Reaction R03165 (O9Z63_18885), as in step 6 of reaction sequence 1.
Step 6: Uroporphyrinogen III => Coproporphyrinogen III. Reaction R03197 (hemE), as in step 7 of reaction sequence 1.
Step 7: Coproporphyrinogen III => Coproporphyrin III. Coproporphyrinogen III + 3 Oxygen <=> Coproporphyrin III + 3 Hydrogen peroxide (R04178, EC 1.3.3.15). Catalysed by protoporphyrinogen/coproporphyrinogen III oxidase: hemG.
Step 8: Coproporphyrin III => Fe-coproporphyrin III. Fe-coproporphyrin III + 2 H+ <=> Coproporphyrin III + Fe2+ (R11329, EC 4.99.1.9). Catalysed by protoporphyrin/coproporphyrin ferrochelatase: hemH.
Step 9: Fe-coproporphyrin III => Heme. Reaction R11522. No gene is listed for this step.

[Reaction sequence 9]
Step 1: L-Glutamine => Carbamoyl phosphate. 2 ATP + L-Glutamine + HCO3- + H2O <=> 2 ADP + Orthophosphate + L-Glutamate + Carbamoyl phosphate (R00575, EC 6.3.5.5). Catalysed by carbamoyl-phosphate synthase large subunit: carB (O9Z63_02805); carbamoyl-phosphate synthase small subunit: carA (O9Z63_02800).
Step 2: Carbamoyl phosphate => N-Carbamoyl-L-aspartate. Carbamoyl phosphate + L-Aspartate <=> Orthophosphate + N-Carbamoyl-L-aspartate (R01397, EC 2.1.3.2). Catalysed by aspartate carbamoyltransferase catalytic subunit: O9Z63_02780.
Step 3: N-Carbamoyl-L-aspartate => (S)-Dihydroorotate. (S)-Dihydroorotate + H2O <=> N-Carbamoyl-L-aspartate (R01993, EC 3.5.2.3). Catalysed by dihydroorotase: O9Z63_02785.
Step 4: (S)-Dihydroorotate => Orotate. (S)-Dihydroorotate + Quinone <=> Orotate + Hydroquinone (R01868, EC 1.3.5.2). Catalysed by dihydroorotate dehydrogenase: O9Z63_14710. Alternatively: (S)-Dihydroorotate + NAD+ <=> Orotate + H+ + NADH (R01869, EC 1.3.1.14). Catalysed by dihydroorotate dehydrogenase (NAD+) catalytic subunit: O9Z63_15280.
Step 5: Orotate + 5-Phospho-alpha-D-ribose 1-diphosphate => Orotidine 5'-phosphate. Orotidine 5'-phosphate + Diphosphate <=> Orotate + 5-Phospho-alpha-D-ribose 1-diphosphate (R01870, EC 2.4.2.10). Catalysed by orotate phosphoribosyltransferase: pyrE (O9Z63_15265).
Step 6: Orotidine 5'-phosphate => UMP. Orotidine 5'-phosphate <=> UMP + CO2 (R00965, EC 4.1.1.23). Catalysed by orotidine-5'-phosphate decarboxylase: pyrF (O9Z63_15275).

[Reaction sequence 10 (genes listed for only part of it)]
Step 1: GTP => 2,5-Diamino-6-(5-phospho-D-ribosylamino)pyrimidin-4(3H)-one. Reaction R00425 (O9Z63_06300), as in step 1 of reaction sequence 7.
Step 2: 2,5-Diamino-6-(5-phospho-D-ribosylamino)pyrimidin-4(3H)-one => Dihydroneopterin phosphate. Reaction R11072. No gene is listed for this step.
Step 3: Dihydroneopterin phosphate => 7,8-Dihydroneopterin. Reaction R04621. No gene is listed for this step.
Step 4: 7,8-Dihydroneopterin => 6-(Hydroxymethyl)-7,8-dihydropterin. 7,8-Dihydroneopterin <=> Glycolaldehyde + 6-(Hydroxymethyl)-7,8-dihydropterin (R03504, EC 4.1.2.25). Catalysed by 7,8-dihydroneopterin aldolase/epimerase/oxygenase: folB (O9Z63_12500).
Step 5: 6-(Hydroxymethyl)-7,8-dihydropterin => 6-Hydroxymethyl-7,8-dihydropterin diphosphate. ATP + 6-(Hydroxymethyl)-7,8-dihydropterin <=> AMP + 6-Hydroxymethyl-7,8-dihydropterin diphosphate (R03503, EC 2.7.6.3). Catalysed by 2-amino-4-hydroxy-6-hydroxymethyldihydropteridine diphosphokinase: folK (O9Z63_03405).
Step 6: From the product of step 4: 6-(Hydroxymethyl)-7,8-dihydropterin => Dihydropteroate. 6-(Hydroxymethyl)-7,8-dihydropterin + 4-Aminobenzoate <=> Dihydropteroate + H2O (R03066, EC 2.5.1.15). Catalysed by dihydropteroate synthase: folP (O9Z63_15735).
Step 7: From the product of step 5: 6-Hydroxymethyl-7,8-dihydropterin diphosphate => Dihydropteroate. 6-Hydroxymethyl-7,8-dihydropterin diphosphate + 4-Aminobenzoate <=> Diphosphate + Dihydropteroate (R03067, EC 2.5.1.15). Catalysed by dihydropteroate synthase: folP.
Step 8: Dihydropteroate => Dihydrofolate. ATP + Dihydropteroate + L-Glutamate <=> ADP + Orthophosphate + Dihydrofolate (R02237, EC 6.3.2.12, 6.3.2.17). Catalysed by dihydrofolate synthase / folylpolyglutamate synthase: O9Z63_07185.
Step 9: Dihydrofolate <=> Tetrahydrofolate. Tetrahydrofolate + NAD+ <=> Dihydrofolate + NADH + H+ (R00936, EC 1.5.1.3). Catalysed by dihydrofolate reductase: O9Z63_10175. Alternatively: Tetrahydrofolate + NADP+ <=> Dihydrofolate + NADPH + H+ (R00939, EC 1.5.1.3). Catalysed by dihydrofolate reductase: O9Z63_10175.

[Reaction sequence 11 (genes listed for only part of it)]
Step 1: Chorismate <=> Isochorismate. Reaction R01717. No gene is listed for this step.
Step 2: Isochorismate => 2-Succinyl-5-enolpyruvyl-6-hydroxy-3-cyclohexene-1-carboxylate. Isochorismate + 2-Oxoglutarate <=> 2-Succinyl-5-enolpyruvyl-6-hydroxy-3-cyclohexene-1-carboxylate + CO2 (R08165, EC 2.2.1.9). Catalysed by 2-succinyl-5-enolpyruvyl-6-hydroxy-3-cyclohexene-1-carboxylate synthase: menD (O9Z63_10790).
Step 3: 2-Succinyl-5-enolpyruvyl-6-hydroxy-3-cyclohexene-1-carboxylate => (1R,6R)-6-Hydroxy-2-succinylcyclohexa-2,4-diene-1-carboxylate. Reaction R08166. No gene is listed for this step.
Step 4: (1R,6R)-6-Hydroxy-2-succinylcyclohexa-2,4-diene-1-carboxylate => 2-Succinylbenzoate. Reaction R04031. No gene is listed for this step.
Step 5: 2-Succinylbenzoate => 2-Succinylbenzoyl-CoA. ATP + 2-Succinylbenzoate + CoA <=> AMP + Diphosphate + 2-Succinylbenzoyl-CoA (R04030, EC 6.2.1.26). Catalysed by o-succinylbenzoate---CoA ligase: O9Z63_10810.
Step 6: 2-Succinylbenzoyl-CoA => 1,4-Dihydroxy-2-naphthoyl-CoA. 2-Succinylbenzoyl-CoA <=> 1,4-Dihydroxy-2-naphthoyl-CoA + H2O (R07263, EC 4.1.3.36). Catalysed by naphthoate synthase: menB (O9Z63_10795).
Step 7: 1,4-Dihydroxy-2-naphthoyl-CoA => 1,4-Dihydroxy-2-naphthoate. 1,4-Dihydroxy-2-naphthoyl-CoA + H2O <=> 1,4-Dihydroxy-2-naphthoate + CoA (R07262, EC 3.1.2.28). Catalysed by 1,4-dihydroxy-2-naphthoyl-CoA hydrolase: O9Z63_10780.
Step 8: 1,4-Dihydroxy-2-naphthoate + all-trans-Polyprenyl diphosphate => Demethylmenaquinol. all-trans-Polyprenyl diphosphate + 1,4-Dihydroxy-2-naphthoate <=> Demethylmenaquinol + Diphosphate + CO2 (R10757, EC 2.5.1.74). Catalysed by 1,4-dihydroxy-2-naphthoate polyprenyltransferase: O9Z63_11070.
Step 9: Demethylmenaquinol => Menaquinol. Demethylmenaquinol + S-Adenosyl-L-methionine <=> Menaquinol + S-Adenosyl-L-homocysteine (R09736, EC 2.1.1.163). Catalysed by demethylmenaquinone methyltransferase / 2-methoxy-6-polyprenyl-1,4-benzoquinol methylase: ubiE (O9Z63_06075).

[Reaction sequence 12 (genes listed for only part of it)]
Step 1: Malonyl-[acyl-carrier protein] => Malonyl-[acp] methyl ester. Reaction R09543. No gene is listed for this step.
Step 2: Malonyl-[acp] methyl ester => 3-Ketoglutaryl-[acp] methyl ester. Malonyl-[acp] methyl ester + Malonyl-[acyl-carrier protein] <=> 3-Ketoglutaryl-[acp] methyl ester + CO2 + Acyl-carrier protein (R10115, EC 2.3.1.179). Catalysed by 3-oxoacyl-[acyl-carrier-protein] synthase II: fabF (O9Z63_01365).
Step 3: 3-Ketoglutaryl-[acp] methyl ester => 3-Hydroxyglutaryl-[acp] methyl ester. 3-Ketoglutaryl-[acp] methyl ester + NADPH + H+ <=> 3-Hydroxyglutaryl-[acp] methyl ester + NADP+ (R10116, EC 1.1.1.100). Catalysed by 3-oxoacyl-[acyl-carrier protein] reductase: fabG (O9Z63_02715), O9Z63_15775, O9Z63_18115.
Step 4: 3-Hydroxyglutaryl-[acp] methyl ester => Enoylglutaryl-[acp] methyl ester. Reaction R10117. No gene is listed for this step.
Step 5: Enoylglutaryl-[acp] methyl ester => Glutaryl-[acp] methyl ester. Enoylglutaryl-[acp] methyl ester + NADPH + H+ <=> Glutaryl-[acp] methyl ester + NADP+ (R10118, EC 1.3.1.10). Catalysed by enoyl-[acyl-carrier protein] reductase I: O9Z63_01940.
Step 6: Glutaryl-[acp] methyl ester => 3-Ketopimeloyl-[acp] methyl ester. Glutaryl-[acp] methyl ester + Malonyl-[acyl-carrier protein] <=> 3-Ketopimeloyl-[acp] methyl ester + CO2 + Acyl-carrier protein (R10119, EC 2.3.1.179). Catalysed by 3-oxoacyl-[acyl-carrier-protein] synthase II: fabF.
Step 7: 3-Ketopimeloyl-[acp] methyl ester => 3-Hydroxypimeloyl-[acp] methyl ester. 3-Ketopimeloyl-[acp] methyl ester + NADPH + H+ <=> 3-Hydroxypimeloyl-[acp] methyl ester + NADP+ (R10120, EC 1.1.1.100). Catalysed by 3-oxoacyl-[acyl-carrier protein] reductase: fabG, O9Z63_15775, O9Z63_18115.
Step 8: 3-Hydroxypimeloyl-[acp] methyl ester => Enoylpimeloyl-[acp] methyl ester. Reaction R10121. No gene is listed for this step.
Step 9: Enoylpimeloyl-[acp] methyl ester => Pimeloyl-[acyl-carrier protein] methyl ester. Enoylpimeloyl-[acp] methyl ester + NADPH + H+ <=> Pimeloyl-[acyl-carrier protein] methyl ester + NADP+ (R10122, EC 1.3.1.10). Catalysed by enoyl-[acyl-carrier protein] reductase I: O9Z63_01940.
Step 10: Pimeloyl-[acyl-carrier protein] methyl ester => Pimeloyl-[acyl-carrier protein]. Reaction R09725. No gene is listed for this step.

[Reaction sequence 13 (genes listed for only part of it)]
Step 1: L-Valine <=> 3-Methyl-2-oxobutanoic acid. L-Valine + 2-Oxoglutarate <=> 3-Methyl-2-oxobutanoic acid + L-Glutamate (R01214, EC 2.6.1.42). Catalysed by branched-chain amino acid aminotransferase: O9Z63_12230.
Step 2: 3-Methyl-2-oxobutanoic acid => 2-Dehydropantoate. 5,10-Methylenetetrahydrofolate + 3-Methyl-2-oxobutanoic acid + H2O <=> Tetrahydrofolate + 2-Dehydropantoate (R01226, EC 2.1.2.11). Catalysed by 3-methyl-2-oxobutanoate hydroxymethyltransferase: panB (O9Z63_12590).
Step 3: 2-Dehydropantoate => (R)-Pantoate. Reaction R02472. No gene is listed for this step.
Step 4: New starting compound: L-Aspartate => beta-Alanine. L-Aspartate <=> beta-Alanine + CO2 (R00489, EC 4.1.1.11). Catalysed by aspartate 1-decarboxylase: O9Z63_17495.
Step 5: (R)-Pantoate + beta-Alanine => Pantothenate. ATP + (R)-Pantoate + beta-Alanine <=> AMP + Diphosphate + Pantothenate (R02473, EC 6.3.2.1). Catalysed by pantoate--beta-alanine ligase: panC (O9Z63_17490).

[Reaction sequence 14 (genes listed for only part of it)]
Step 1: GTP => (8S)-3',8-Cyclo-7,8-dihydroguanosine 5'-triphosphate. GTP + S-Adenosyl-L-methionine + Reduced acceptor <=> (8S)-3',8-Cyclo-7,8-dihydroguanosine 5'-triphosphate + 5'-Deoxyadenosine + L-Methionine + Acceptor (R09394, EC 4.1.99.22). Catalysed by GTP 3',8-cyclase: moaA (O9Z63_16335).
Step 2: (8S)-3',8-Cyclo-7,8-dihydroguanosine 5'-triphosphate => Precursor Z. (8S)-3',8-Cyclo-7,8-dihydroguanosine 5'-triphosphate + H2O <=> Precursor Z + Diphosphate (R11372, EC 4.6.1.17). Catalysed by cyclic pyranopterin monophosphate synthase: moaC (O9Z63_16355).
Step 3: Precursor Z => Molybdopterin. Precursor Z + 2 Thiocarboxy-[sulfur-carrier protein] <=> Molybdopterin + 2 Sulfur-carrier protein (R09395, EC 2.8.1.12). Catalysed by molybdopterin synthase catalytic subunit: O9Z63_16345.
Step 4: Molybdopterin => Adenylated molybdopterin. Reaction R09726. No gene is listed for this step.
Step 5: Adenylated molybdopterin => Molybdoenzyme molybdenum cofactor. Adenylated molybdopterin + Molybdate <=> Molybdoenzyme molybdenum cofactor + AMP + H2O (R09735, EC 2.10.1.1). Catalysed by molybdopterin molybdotransferase: O9Z63_16360.

[Reaction sequence 15 (genes listed for only part of it)]
Step 1: Phosphoenolpyruvate => (2R)-O-Phospho-3-sulfolactate. (2R)-O-Phospho-3-sulfolactate <=> Sulfite + Phosphoenolpyruvate (R07476, EC 4.4.1.19). Catalysed by phosphosulfolactate synthase: O9Z63_14425.
Step 2: (2R)-O-Phospho-3-sulfolactate => (2R)-3-Sulfolactate. (2R)-O-Phospho-3-sulfolactate + H2O <=> (2R)-3-Sulfolactate + Orthophosphate (R05789, EC 3.1.3.71). Catalysed by 2-phosphosulfolactate phosphatase: O9Z63_12170.
Step 3: (2R)-3-Sulfolactate => 3-Sulfopyruvate. (2R)-3-Sulfolactate + NAD+ <=> 3-Sulfopyruvate + NADH + H+ (R07136, EC 1.1.1.337). Catalysed by L-2-hydroxycarboxylate dehydrogenase (NAD+): O9Z63_13890.
Step 4: 3-Sulfopyruvate => Sulfoacetaldehyde. Reaction R05774. No gene is listed for this step.
Step 5: Sulfoacetaldehyde => Coenzyme M. Reaction R09153. No gene is listed for this step.

[Reaction sequence 16 (genes listed for only part of it)]
Step 1: Tetrahydrofolate => 5,10-Methylenetetrahydrofolate. 5,10-Methylenetetrahydrofolate + Glycine + H2O <=> Tetrahydrofolate + L-Serine (R00945, EC 2.1.2.1). Catalysed by glycine hydroxymethyltransferase: O9Z63_17075.
Step 2: 5,10-Methylenetetrahydrofolate <=> 5,10-Methenyltetrahydrofolate. 5,10-Methylenetetrahydrofolate + NADP+ <=> 5,10-Methenyltetrahydrofolate + NADPH (R01220, EC 1.5.1.5). Catalysed by methylenetetrahydrofolate dehydrogenase (NADP+) / methenyltetrahydrofolate cyclohydrolase: O9Z63_06670.
Step 3: 5,10-Methenyltetrahydrofolate <=> 10-Formyltetrahydrofolate. 5,10-Methenyltetrahydrofolate + H2O <=> 10-Formyltetrahydrofolate + H+ (R01655, EC 3.5.4.9). Catalysed by methylenetetrahydrofolate dehydrogenase (NADP+) / methenyltetrahydrofolate cyclohydrolase: O9Z63_06670.
Step 4: 10-Formyltetrahydrofolate => Tetrahydrofolate. Reaction R00943. No gene is listed for this step.

[Reaction sequence 17 (genes listed for only part of it)]
Step 1: Pantothenate => D-4'-Phosphopantothenate. ATP + Pantothenate <=> ADP + D-4'-Phosphopantothenate (R03018, EC 2.7.1.33). Catalysed by type III pantothenate kinase: O9Z63_17385.
Step 2: D-4'-Phosphopantothenate => (R)-4'-Phosphopantothenoyl-L-cysteine. Reaction R04230 or R04231. No gene is listed for this step.
Step 3: (R)-4'-Phosphopantothenoyl-L-cysteine => Pantetheine 4'-phosphate. Reaction R03269. No gene is listed for this step.
Step 4: Pantetheine 4'-phosphate => Dephospho-CoA. ATP + Pantetheine 4'-phosphate <=> Diphosphate + Dephospho-CoA (R03035, EC 2.7.7.3). Catalysed by pantetheine-phosphate adenylyltransferase: coaD (O9Z63_10535).
Step 5: Dephospho-CoA => CoA. ATP + Dephospho-CoA <=> ADP + CoA (R00130, EC 2.7.1.24). Catalysed by dephospho-CoA kinase: coaE (O9Z63_17810).

[Further reactions]
- Uroporphyrinogen III => Precorrin 2. 2 S-Adenosyl-L-methionine + Uroporphyrinogen III <=> 2 S-Adenosyl-L-homocysteine + Precorrin 2 (R03194, EC 2.1.1.107). Catalysed by uroporphyrin-III C-methyltransferase: cobA (O9Z63_09980).
- Thiamin monophosphate => Thiamin diphosphate. ATP + Thiamin monophosphate <=> ADP + Thiamin diphosphate (R00617, EC 2.7.4.16). Catalysed by thiamine-monophosphate kinase: thiL (O9Z63_10130).
- 2-Methoxy-6-all-trans-polyprenyl-1,4-benzoquinol => 5-Methoxy-2-methyl-3-(all-trans-polyprenyl)benzene-1,4-diol. S-Adenosyl-L-methionine + 2-Methoxy-6-all-trans-polyprenyl-1,4-benzoquinol <=> S-Adenosyl-L-homocysteine + 5-Methoxy-2-methyl-3-(all-trans-polyprenyl)benzene-1,4-diol (R09737, EC 2.1.1.201). Catalysed by demethylmenaquinone methyltransferase / 2-methoxy-6-polyprenyl-1,4-benzoquinol methylase: ubiE.
- Cob(II)yrinate a,c diamide => Adenosyl cobyrinate a,c diamide. 2 ATP + 2 Cob(II)yrinate a,c diamide + [Reduced NADPH---hemoprotein reductase] <=> 2 Triphosphate + 2 Adenosyl cobyrinate a,c diamide + [Oxidized NADPH---hemoprotein reductase] (R12184, EC 2.5.1.17). Catalysed by cob(I)alamin adenosyltransferase: O9Z63_12225.
- D-Fructose 6-phosphate => D-Mannose 6-phosphate. D-Mannose 6-phosphate <=> D-Fructose 6-phosphate (R00772, EC 5.3.1.8). Catalysed by mannose-6-phosphate isomerase: O9Z63_12305.
- UDP-glucose => UDP-glucuronate. UDP-glucose + H2O + 2 NAD+ <=> UDP-glucuronate + 2 NADH + 2 H+ (R00286, EC 1.1.1.22). Catalysed by UDPglucose 6-dehydrogenase: O9Z63_01615.
- 2-Oxo-3-hydroxy-4-phosphobutanoate <=> O-Phospho-4-hydroxy-L-threonine. O-Phospho-4-hydroxy-L-threonine + 2-Oxoglutarate <=> 2-Oxo-3-hydroxy-4-phosphobutanoate + L-Glutamate (R05085, EC 2.6.1.52). Catalysed by phosphoserine aminotransferase: O9Z63_04655.
- 3-Amino-2-oxopropyl phosphate => Pyridoxine phosphate. 3-Amino-2-oxopropyl phosphate + 1-Deoxy-D-xylulose 5-phosphate <=> Pyridoxine phosphate + Orthophosphate + 2 H2O (R05838, EC 2.6.99.2). Catalysed by pyridoxine 5-phosphate synthase: O9Z63_19430.
- Pyridoxine phosphate => Pyridoxal phosphate. Pyridoxine phosphate + Oxygen <=> Hydrogen peroxide + Pyridoxal phosphate (R00278, EC 1.4.3.5). Catalysed by pyridoxamine 5'-phosphate oxidase: pdxH (O9Z63_07580).
- 3-Aminopropanal => beta-Alanine. 3-Aminopropanal + NAD+ + H2O <=> beta-Alanine + NADH + H+ (R00904, EC 1.2.1.3). Catalysed by aldehyde dehydrogenase (NAD+): O9Z63_15395.
- 8-Amino-7-(carboxyamino)nonanoate => Dethiobiotin. 8-Amino-7-(carboxyamino)nonanoate + ATP <=> Dethiobiotin + ADP + Orthophosphate (R12934, EC 6.3.3.3). Catalysed by dethiobiotin synthetase: bioD.
- Chorismate => 4-Amino-4-deoxychorismate. Chorismate + L-Glutamine <=> 4-Amino-4-deoxychorismate + L-Glutamate (R01716, EC 2.6.1.85). Catalysed by para-aminobenzoate synthetase component I: O9Z63_08570.
- Phylloquinone => Phylloquinol. Phylloquinone + NADH + H+ <=> Phylloquinol + NAD+ (R03816, EC 1.6.5.2). Catalysed by NAD(P)H dehydrogenase (quinone): wrbA (O9Z63_14380).
- Heme => Heme O. Heme + H2O + trans,trans-Farnesyl diphosphate <=> Heme O + Diphosphate (R07411, EC 2.5.1.141). Catalysed by heme o synthase: cyoE (O9Z63_11980).
- Heme O => Heme A. Heme O + H2O + 2 Acceptor <=> Heme A + 2 Reduced acceptor (R07412, EC 1.17.99.9). Catalysed by heme a synthase: O9Z63_11985.
- GTP => 7,8-Dihydroneopterin 3'-triphosphate. GTP + H2O <=> 7,8-Dihydroneopterin 3'-triphosphate + Formate (R00424, EC 3.5.4.16). Catalysed by GTP cyclohydrolase IA: folE (O9Z63_12650).
- 7,8-Dihydroneopterin 3'-triphosphate => 6-Pyruvoyltetrahydropterin. 7,8-Dihydroneopterin 3'-triphosphate <=> 6-Pyruvoyltetrahydropterin + Triphosphate (R04286, EC 4.2.3.12). Catalysed by 6-pyruvoyltetrahydropterin/6-carboxytetrahydropterin synthase: O9Z63_11265, O9Z63_12645.
- Menaquinone => Menaquinol. Menaquinone + H+ + NADH <=> Menaquinol + NAD+ (R02964, EC 1.6.5.2). Catalysed by NAD(P)H dehydrogenase (quinone): wrbA.
- NAD+ => NADP+. ATP + NAD+ <=> ADP + NADP+ (R00104, EC 2.7.1.23). Catalysed by NAD+ kinase: O9Z63_19470.
- Dihydrofolate <=> Folate. Dihydrofolate + NAD+ <=> Folate + NADH + H+ (R02235, EC 1.5.1.3). Catalysed by dihydrofolate reductase: O9Z63_10175.
- Folate => Tetrahydrofolate. Tetrahydrofolate + 2 NAD+ <=> Folate + 2 NADH + 2 H+ (R00937, EC 1.5.1.3). Catalysed by dihydrofolate reductase: O9Z63_10175.
- Tetrahydrofolate <=> THF-L-glutamate. ATP + Tetrahydrofolate + L-Glutamate <=> ADP + Orthophosphate + THF-L-glutamate (R00942, EC 6.3.2.17). Catalysed by dihydrofolate synthase / folylpolyglutamate synthase: O9Z63_07185.
- Folate => Tetrahydrofolate. Tetrahydrofolate + 2 NADP+ <=> Folate + 2 NADPH + 2 H+ (R00940, EC 1.5.1.3). Catalysed by dihydrofolate reductase: O9Z63_10175.
- Dihydrofolate <=> Folate. Dihydrofolate + NADP+ <=> Folate + NADPH + H+ (R02236, EC 1.5.1.3). Catalysed by dihydrofolate reductase: O9Z63_10175.
- UDP-glucuronate <=> UDP-D-galacturonate (R01385, EC 5.1.3.6). Catalysed by UDP-glucuronate 4-epimerase: O9Z63_02310.
- Enzyme N6-(dihydrolipoyl)lysine <=> Enzyme N6-(lipoyl)lysine. Enzyme N6-(dihydrolipoyl)lysine + NAD+ <=> Enzyme N6-(lipoyl)lysine + NADH + H+ (R07618, EC 1.8.1.4). Catalysed by dihydrolipoyl dehydrogenase: lpdA (O9Z63_02730), lpdA (O9Z63_15485).
- L-Methionine => S-Adenosyl-L-methionine. Orthophosphate + Diphosphate + S-Adenosyl-L-methionine <=> ATP + L-Methionine + H2O (R00177, EC 2.5.1.6). Catalysed by S-adenosylmethionine synthetase: metK (O9Z63_14475).
- Nicotinamide => Nicotinate. Nicotinamide + H2O <=> Nicotinate + Ammonia (R01268, EC 3.5.1.19). Catalysed by nicotinamidase/pyrazinamidase: pncA (O9Z63_04245).
- Nicotinate => Nicotinate D-ribonucleotide. Nicotinate D-ribonucleotide + Diphosphate + ADP + Orthophosphate <=> Nicotinate + 5-Phospho-alpha-D-ribose 1-diphosphate + ATP + H2O + H+ (R01724, EC 6.3.4.21). Catalysed by nicotinate phosphoribosyltransferase: O9Z63_15210.
- Cob(I)alamin => Cobamide coenzyme. ATP + Cob(I)alamin <=> Triphosphate + Cobamide coenzyme (R01492, EC 2.5.1.17). Catalysed by cob(I)alamin adenosyltransferase: O9Z63_12225.
- 3-(4-Hydroxyphenyl)pyruvate => Homogentisate. 3-(4-Hydroxyphenyl)pyruvate + Oxygen <=> Homogentisate + CO2 (R02521, EC 1.13.11.27). Catalysed by 4-hydroxyphenylpyruvate dioxygenase: hppD (O9Z63_10335).
- L-Cysteine => [Enzyme]-S-sulfanylcysteine. [Enzyme]-cysteine + L-Cysteine <=> [Enzyme]-S-sulfanylcysteine + L-Alanine (R07460, EC 2.8.1.7). Catalysed by cysteine desulfurase: O9Z63_10225, O9Z63_19560, O9Z63_20465.
- 7,8-Dihydrobiopterin => Tetrahydrobiopterin. Tetrahydrobiopterin + NADP+ <=> 7,8-Dihydrobiopterin + NADPH + H+ (R11765, EC 1.5.1.3). Catalysed by dihydrofolate reductase: O9Z63_10175.
- THF-polyglutamate <=> THF-polyglutamate. ATP + THF-polyglutamate(n) + L-Glutamate <=> ADP + Orthophosphate + THF-polyglutamate(n+1) (R04241, EC 6.3.2.17). Catalysed by dihydrofolate synthase / folylpolyglutamate synthase: O9Z63_07185.

This pathway is Biosynthesis of cofactors - Hymenobacter yonginensis.
KEGG pathway hyk01240
Class: Pathway map

[Modules complete in this genome]
- Adenine ribonucleotide biosynthesis, IMP => ADP,ATP (M00049)
- Pyrimidine ribonucleotide biosynthesis, UMP => UDP/UTP,CDP/CTP (M00052)
- Heme biosynthesis, plants and bacteria, glutamate => heme (M00121)
- Biotin biosynthesis, pimeloyl-ACP/CoA => biotin (M00123)
- Lipoic acid biosynthesis, plants and bacteria, octanoyl-ACP => dihydrolipoyl-E2/H (M00881)
- NAD biosynthesis, tryptophan => quinolinate => NAD (M00912)
